Fatty acid oxidation in an organism or community that the file does not name (part 2 of 7)
Subsystem of Recon 2.2 (macsbio/efmviz), a genome-scale metabolic model of an organism or community that the file does not name. It holds 1175 reactions and 87 genes.

209. RE3402, EC 1.1.1.35
   3(S),6(S)-dihydroxy-tetradec-8Z-enoate → 3-oxo-6(S)-hydroxy-tetradec-8Z-enoate  (mitochondrion)
   Genes: HGNC:3247 or HGNC:4799 or HGNC:4800 or HGNC:5213

210. RE3400, EC 2.3.1.16
   3-oxo-6(S)-hydroxy-tetradec-8Z-enoate → 4(S)-hydroxy-dodec-6Z-enoate + acetyl-CoA(4-)  (mitochondrion)
   Genes: HGNC:4801 or HGNC:4803 or HGNC:83

211. RE3400, EC 2.3.1.16
   4(S)-hydroxy-dodec-6Z-enoate + acetyl-CoA(4-) → 3-oxo-6(S)-hydroxy-tetradec-8Z-enoate  (mitochondrion)
   Genes: HGNC:4801 or HGNC:4803 or HGNC:83

212. RE3402, EC 1.1.1.35
   3-oxo-6(S)-hydroxy-tetradec-8Z-enoate → 3(S),6(S)-dihydroxy-tetradec-8Z-enoate  (mitochondrion)
   Genes: HGNC:3247 or HGNC:4799 or HGNC:4800 or HGNC:5213

213. RE3401, EC 4.2.1.17
   3(S),6(S)-dihydroxy-tetradec-8Z-enoate → 6(S)-hydroxy-tetradeca-2E,8Z-dienoate  (mitochondrion)
   Genes: HGNC:3151 or HGNC:3247 or HGNC:4801 or HGNC:4803

214. RE3404, EC 1.3.1.34
   6(S)-hydroxy-tetradeca-2E,8Z-dienoate → 6(S)-hydroxy-tetradeca-2E,4E,8Z-trienoate  (mitochondrion)
   Genes: HGNC:2753

215. RE3396, EC 2.3.1.16
   8(S)-hydroxy-hexadeca-4E,6E-10Z-trienoate + acetyl-CoA(4-) → 3-oxo-10(S)-hydroxy-octadeca-6E,8E,12Z-trienoate  (mitochondrion)
   Genes: HGNC:4801 or HGNC:4803 or HGNC:83

216. RE3396, EC 2.3.1.16
   3-oxo-10(S)-hydroxy-octadeca-6E,8E,12Z-trienoate → 8(S)-hydroxy-hexadeca-4E,6E-10Z-trienoate + acetyl-CoA(4-)  (mitochondrion)
   Genes: HGNC:4801 or HGNC:4803 or HGNC:83

217. RE3397, EC 1.3.3.6
   8(S)-hydroxy-hexadeca-4E,6E-10Z-trienoate → 8(S)-hydroxy-hexadeca-2E,4E,6E,10Z-tetraenoate  (mitochondrion)

218. RE3403, EC 1.3.1.34
   8(S)-hydroxy-hexadeca-2E,4E,6E,10Z-tetraenoate → 8(S)-hydroxy-hexadeca-2E,6E,10Z-trienoate  (mitochondrion)
   Genes: HGNC:2753

219. RE3398, EC 4.2.1.17
   8(S)-hydroxy-hexadeca-2E,6E,10Z-trienoate → 3(S),8(S)-dihydroxy-6E,10Z-hexadecadienoate  (mitochondrion)
   Genes: HGNC:3151 or HGNC:3247 or HGNC:4801 or HGNC:4803

220. RE3399, EC 1.1.1.35
   3(S),8(S)-dihydroxy-6E,10Z-hexadecadienoate → 3-oxo-8(S)-hydroxy-hexadeca-6E,10Z-dienoate  (mitochondrion)
   Genes: HGNC:3247 or HGNC:4799 or HGNC:4800 or HGNC:5213

221. RE3399, EC 1.1.1.35
   3-oxo-8(S)-hydroxy-hexadeca-6E,10Z-dienoate → 3(S),8(S)-dihydroxy-6E,10Z-hexadecadienoate  (mitochondrion)
   Genes: HGNC:3247 or HGNC:4799 or HGNC:4800 or HGNC:5213

222. RE3398, EC 4.2.1.17
   3(S),8(S)-dihydroxy-6E,10Z-hexadecadienoate → 8(S)-hydroxy-hexadeca-2E,6E,10Z-trienoate  (mitochondrion)
   Genes: HGNC:3151 or HGNC:3247 or HGNC:4801 or HGNC:4803

223. RE3403, EC 1.3.1.34
   8(S)-hydroxy-hexadeca-2E,6E,10Z-trienoate → 8(S)-hydroxy-hexadeca-2E,4E,6E,10Z-tetraenoate  (mitochondrion)
   Genes: HGNC:2753

224. carnitine O-aceyltransferase, mitochondrial, EC 2.3.1.7
   (R)-carnitine + propionyl-CoA(4-) → O-propanoylcarnitine  (mitochondrion)
   Genes: HGNC:2342

225. RE3177, EC 1.1.1.35
   3-oxo-4(R),8-dimethyl-nonanoyl-CoA → 3(S)-hydroxy-4(R),8-dimethyl-nonanoyl-CoA  (mitochondrion)
   Genes: HGNC:3247 or HGNC:4799 or HGNC:4800 or HGNC:4801 or HGNC:4803 or HGNC:5213

226. RE3177, EC 1.1.1.35
   3(S)-hydroxy-4(R),8-dimethyl-nonanoyl-CoA → 3-oxo-4(R),8-dimethyl-nonanoyl-CoA  (mitochondrion)
   Genes: HGNC:3247 or HGNC:4799 or HGNC:4800 or HGNC:4801 or HGNC:4803 or HGNC:5213

227. RE3192, EC 4.2.1.17
   3(S)-hydroxy-4(R),8-dimethyl-nonanoyl-CoA → 4(R),8-dimethyl-trans-2-nonenoyl-CoA  (mitochondrion)
   Genes: HGNC:3151 or HGNC:3247 or HGNC:4801 or HGNC:4803

228. RE3192, EC 4.2.1.17
   4(R),8-dimethyl-trans-2-nonenoyl-CoA → 3(S)-hydroxy-4(R),8-dimethyl-nonanoyl-CoA  (mitochondrion)
   Genes: HGNC:3151 or HGNC:3247 or HGNC:4801 or HGNC:4803

229. RE3184, EC 1.3.99.3
   4(R),8-dimethyl-trans-2-nonenoyl-CoA → 4(R),8-dimethyl-nonanoyl-CoA  (mitochondrion)
   Genes: HGNC:88 or HGNC:89 or HGNC:91

230. RE3184, EC 1.3.99.3
   4(R),8-dimethyl-nonanoyl-CoA → 4(R),8-dimethyl-trans-2-nonenoyl-CoA  (mitochondrion)
   Genes: HGNC:88 or HGNC:89 or HGNC:91

231. fatty acid beta oxidation trans(C10:1-->C10:2)m
   trans4decenoylcoa → cis2trans4decadienoylcoa  (mitochondrion)
   Genes: HGNC:89
   Note: NOTES: first cycle of mitochondrial beta oxidation.

232. fatty acid beta oxidation trans(C10:2-->C10:1)m
   cis2trans4decadienoylcoa → trans-dec-3-enoyl-CoA(4-)  (mitochondrion)
   Genes: HGNC:2753
   Note: NOTES: 2,4-dienoyl coA reductase

233. isomerization(C10:1)m
   trans-dec-3-enoyl-CoA(4-) → trans-dec-2-enoyl-CoA(4-)  (mitochondrion)
   Genes: HGNC:2703
   Note: NOTES: delta3-cis->delta 2-trans isomerase

234. trans-Dec-2-enoyl-CoA reductase Fatty acid elongation in mitochondria EC:1.3.1.38
   trans-dec-2-enoyl-CoA(4-) → decanoyl-CoA(4-)  (mitochondrion)
   Genes: HGNC:19691

235. EC:1.3.3.6
   decanoyl-CoA(4-) + coenzyme Q10 → trans-dec-2-enoyl-CoA(4-) + ubiquinol-10  (mitochondrion)
   Genes: HGNC:119 or HGNC:121

236. fatty acid beta oxidation(C10:1-->C8)m
   trans-dec-2-enoyl-CoA(4-) → acetyl-CoA(4-) + octanoyl-CoA(4-)  (mitochondrion)
   Genes: HGNC:3151 and HGNC:4799 and HGNC:83

237. EC:1.3.3.6
   octanoyl-CoA(4-) + coenzyme Q10 → trans-oct-2-enoyl-CoA + ubiquinol-10  (mitochondrion)
   Genes: HGNC:119 or HGNC:121

238. trans-Oct-2-enoyl-CoA reductase Fatty acid elongation in mitochondria EC:1.3.1.38
   trans-oct-2-enoyl-CoA → octanoyl-CoA(4-)  (mitochondrion)
   Genes: HGNC:19691

239. (S)-Hydroxyoctanoyl-CoA hydro-lyase Fatty acid elongation in mitochondria / Fatty acid metabolism EC:4.2.1.17
   trans-oct-2-enoyl-CoA → (S)-3-hydroxyoctanoyl-CoA  (mitochondrion)
   Genes: HGNC:3151 and HGNC:3247 and HGNC:4801

240. (S)-Hydroxyoctanoyl-CoA:NAD+ oxidoreductase Fatty acid elongation in mitochondria / Fatty acid metabolism EC:1.1.1.211
   (S)-3-hydroxyoctanoyl-CoA → 3-oxooctanoyl-CoA  (mitochondrion)
   Genes: HGNC:4799 or (HGNC:4801 and HGNC:4803)

241. Hexanoyl-CoA:acetyl-CoA C-acyltransferase Fatty acid elongation in mitochondria / Fatty acid metabolism EC:2.3.1.16
   3-oxooctanoyl-CoA → acetyl-CoA(4-) + hexanoyl-CoA(4-)  (mitochondrion)
   Genes: (HGNC:4803 and HGNC:82) or (HGNC:4803 and HGNC:83)

242. EC:1.3.3.6
   hexanoyl-CoA(4-) + coenzyme Q10 → trans-hex-2-enoyl-CoA + ubiquinol-10  (mitochondrion)
   Genes: HGNC:119 or HGNC:121

243. (S)-Hydroxyhexanoyl-CoA hydro-lyase Fatty acid elongation in mitochondria / Fatty acid metabolism EC:4.2.1.17
   trans-hex-2-enoyl-CoA → (S)-3-hydroxyhexanoyl-CoA  (mitochondrion)
   Genes: HGNC:3151 and HGNC:3247 and HGNC:4801

244. (S)-Hydroxyhexanoyl-CoA:NAD+ oxidoreductase Fatty acid elongation in mitochondria / Fatty acid metabolism EC:1.1.1.211 EC:1.1.1.35
   (S)-3-hydroxyhexanoyl-CoA → 3-oxohexanoyl-CoA  (mitochondrion)
   Genes: HGNC:4799 or (HGNC:4801 and HGNC:4803)

245. Acetyl-CoA:acetyl-CoA C-acetyltransferase Fatty acid elongation in mitochondria / Fatty acid metabolism EC:2.3.1.16
   3-oxohexanoyl-CoA → acetyl-CoA(4-) + butyryl-CoA(4-)  (mitochondrion)
   Genes: HGNC:83 or (HGNC:4801 and HGNC:4803)

246. Facilitated diffusion
   butyryl-CoA(4-) [mitochondrion] + (R)-carnitine [cytoplasm] → butyryl-CoA(4-) [cytoplasm] + (R)-carnitine [mitochondrion]

247. production of butyrylcarnitine
   butyryl-CoA(4-) + (R)-carnitine → O-butanoylcarnitine  (cytoplasm)
   Genes: HGNC:18540 or HGNC:2328 or HGNC:2329

248. transport of butyryl carnitine into the extra cellular space
   O-butanoylcarnitine [cytoplasm] → O-butanoylcarnitine [extracellular space]
   Note: NOTES: elevated in SCAD, multiple coA dehydrogenase deficiency, GA-2, ethyl malonic encephalopathy, isobutyryl coa dehydrogenase deficiency, beta keto thiolase deficiency and formimino glutamic aciduria.

249. production of butyrylcarnitine
   O-butanoylcarnitine → butyryl-CoA(4-) + (R)-carnitine  (cytoplasm)
   Genes: HGNC:18540 or HGNC:2328 or HGNC:2329

250. carnitine O-palmitoyltransferase, EC 2.3.1.21
   (7Z,10Z,13Z,16Z)-docosatetraenoyl-CoA(4-) + (R)-carnitine → Adrenyl carnitine  (cytoplasm)
   Genes: HGNC:18540 or HGNC:2328 or HGNC:2329

251. transport into the mitochondria (carnitine)
   Adrenyl carnitine [cytoplasm] → Adrenyl carnitine [mitochondrion]
   Genes: HGNC:1421

252. carnitine transferase
   Adrenyl carnitine → (7Z,10Z,13Z,16Z)-docosatetraenoyl-CoA(4-) + (R)-carnitine  (mitochondrion)
   Genes: HGNC:2330

253. Beta oxidation of long chain fatty acid, EC 4.2.1.74
   (7Z,10Z,13Z,16Z)-docosatetraenoyl-CoA(4-) → acetyl-CoA(4-) + arachidonoyl-CoA(4-)  (mitochondrion)
   Genes: (HGNC:21497 and HGNC:4801 and HGNC:4803) or (HGNC:30211 and HGNC:4801 and HGNC:4803) or (HGNC:4801 and HGNC:4803 and HGNC:88) or (HGNC:4801 and HGNC:4803 and HGNC:92)
   Note: NOTES: _1 round beta ox peroxisomal (very long chain FA) c22:4,n-6 -> c20:4, n-6 - final '6' in abbreviation indicates omega6 FA 4 step FAO lumped for 2 rounds  also includes EC 1.1.1.35, 1.1.1.211, 1.3.3.6, 4.2.1.17, 4.2.1.74 NJ

254. RE2985, EC 1.3.3.6
   arachidonoyl-CoA(4-) → 2-trans-cis,cis,cis,cis-4,8,11,14-eicosapentaenoyl-CoA  (mitochondrion)
   Genes: HGNC:119

255. RE2995, EC 5.3.3.8
   2-trans-cis,cis,cis,cis-4,8,11,14-eicosapentaenoyl-CoA → trans-3-cis-5,8,11,14-eicosapentaenoyl-CoA  (mitochondrion)
   Genes: HGNC:14601 or HGNC:2703 or HGNC:3149 or HGNC:3247

256. RE2995, EC 5.3.3.8
   trans-3-cis-5,8,11,14-eicosapentaenoyl-CoA → 2-trans-cis,cis,cis,cis-4,8,11,14-eicosapentaenoyl-CoA  (mitochondrion)
   Genes: HGNC:14601 or HGNC:2703 or HGNC:3149 or HGNC:3247

257. carnitine/acylcarnitine translocase
   (R)-carnitine [mitochondrion] + O-palmitoyl-L-carnitine [cytoplasm] → (R)-carnitine [cytoplasm] + O-palmitoyl-L-carnitine [mitochondrion]
   Genes: HGNC:1421

258. carnitine acyltransferase I, EC 2.3.1.21
   icosanoyl-CoA + (R)-carnitine → arachidyl carnitine  (cytoplasm)
   Genes: HGNC:18540 or HGNC:2328 or HGNC:2329

259. carnitine acyltransferase I, EC 2.3.1.21
   (R)-carnitine + palmitoyl-CoA(4-) → O-palmitoyl-L-carnitine  (cytoplasm)
   Genes: HGNC:18540 or HGNC:2328 or HGNC:2329

260. production of palmitoleoylcarnitine, EC 2.3.1.21
   (R)-carnitine + (E)-hexadec-2-enoyl-CoA(4-) → O-palmitoleoylcarnitine  (cytoplasm)
   Genes: HGNC:18540 or HGNC:2328 or HGNC:2329

261. C161 transport into the mitochondria
   O-palmitoleoylcarnitine [cytoplasm] → O-palmitoleoylcarnitine [mitochondrion]
   Genes: HGNC:1421

262. Palmitoyl-CoA:L-carnitine O-palmitoyltransferase Fatty acid metabolism EC:2.3.1.21
   O-palmitoleoylcarnitine → palmitoleoyl-CoA(4-) + (R)-carnitine  (mitochondrion)

263. carnitine/acylcarnitine translocase
   (R)-carnitine [mitochondrion] + stearoylcarnitine [cytoplasm] → (R)-carnitine [cytoplasm] + stearoylcarnitine [mitochondrion]
   Genes: HGNC:1421

264. carnitine O-palmitoyltransferase, EC 2.3.1.21
   (R)-carnitine + (E)-hexadec-2-enoyl-CoA(4-) → trans-Hexadec-2-enoyl carnitine  (cytoplasm)
   Genes: HGNC:18540 or HGNC:2328 or HGNC:2329

265. C161 transport into the mitochondria
   trans-Hexadec-2-enoyl carnitine [cytoplasm] → trans-Hexadec-2-enoyl carnitine [mitochondrion]
   Genes: HGNC:1421

266. C161 transport into the mitochondria, EC 2.3.1.21
   trans-Hexadec-2-enoyl carnitine → (R)-carnitine + (E)-hexadec-2-enoyl-CoA(4-)  (mitochondrion)
   Genes: HGNC:2330

267. carnitine/acylcarnitine translocase
   (R)-carnitine [mitochondrion] + O-tetradecanoyl-L-carnitine [cytoplasm] → (R)-carnitine [cytoplasm] + O-tetradecanoyl-L-carnitine [mitochondrion]
   Genes: HGNC:1421

268. carnitine acyltransferase I, EC 2.3.1.21
   (R)-carnitine + stearoyl-CoA(4-) → stearoylcarnitine  (cytoplasm)
   Genes: HGNC:18540 or HGNC:2328 or HGNC:2329
   Note: NOTES: TV (see C160CRN)

269. transport of Octadecenoyl-CoA into mitochondrial matrix, EC 2.3.1.21
   (R)-carnitine + oleoyl-CoA(4-) → (9E)-octadec-9-enoylcarnitine  (cytoplasm)
   Genes: HGNC:18540 or HGNC:2329 or HGNC:2328 or HGNC:2329 or HGNC:2329 or HGNC:2329

270. transport into the mitochondria (carnitine)
   (9E)-octadec-9-enoylcarnitine [cytoplasm] → (9E)-octadec-9-enoylcarnitine [mitochondrion]
   Genes: HGNC:1421

271. transport of Octadecenoyl-CoA into mitochondrial matrix
   (9E)-octadec-9-enoylcarnitine → (R)-carnitine + oleoyl-CoA(4-)  (mitochondrion)
   Genes: HGNC:2330

272. Active transport
   (R)-carnitine [mitochondrion] + propionyl-CoA(4-) [cytoplasm] → (R)-carnitine [cytoplasm] + propionyl-CoA(4-) [mitochondrion]

273. carnitine C20:4 transferase, EC 2.3.1.21
   arachidonoyl-CoA(4-) + (R)-carnitine → C20:4 carnitine  (cytoplasm)
   Genes: HGNC:18540 or HGNC:2328 or HGNC:2329

274. arachidonic acid transport into the mitochondria
   C20:4 carnitine [cytoplasm] → C20:4 carnitine [mitochondrion]
   Genes: HGNC:1421
   Note: NOTES: TDV C20:4 transport

275. arachidonic acid transport into the mitochondria
   C20:4 carnitine → arachidonoyl-CoA(4-) + (R)-carnitine  (mitochondrion)
   Genes: HGNC:2330
   Note: NOTES: TDV C20:4 transport

276. 2,6 dimethylheptanoly CoA carnitine transferase
   (R)-carnitine + 2,6-dimethylheptanoyl-CoA(4-) → 2,6 dimethylheptanoyl carnitine  (mitochondrion)
   Note: NOTES: made reversible since Keq ~ 0.6. dmhptcoa is  a special case because its biochemical fate has not be elucidated. NJ

277. 2,6 dimethylheptanoly CoA carnitine transferase
   2,6 dimethylheptanoyl carnitine → (R)-carnitine + 2,6-dimethylheptanoyl-CoA(4-)  (mitochondrion)
   Note: NOTES: made reversible since Keq ~ 0.6. dmhptcoa is  a special case because its biochemical fate has not be elucidated. NJ

278. DMNONCRNCPT2_b
   (R)-carnitine + 4,8 dimethylnonanoyl-CoA → O-(4,8-dimethylnonanoyl)carnitine  (mitochondrion)

279. DMNONCRNCPT2_f
   O-(4,8-dimethylnonanoyl)carnitine → (R)-carnitine + 4,8 dimethylnonanoyl-CoA  (mitochondrion)

280. transport of butyryl carnitine in the mitochondrial matrix for final hydrolysis
   butyryl-CoA(4-) + (R)-carnitine → O-butanoylcarnitine  (mitochondrion)
   Genes: HGNC:2330
   Note: NOTES: CPT-2 reaction

281. transport of butyryl carnitine in the mitochondrial matrix for final hydrolysis
   O-butanoylcarnitine → butyryl-CoA(4-) + (R)-carnitine  (mitochondrion)
   Genes: HGNC:2330
   Note: NOTES: CPT-2 reaction

282. transport of 11-octadecenoyl carnitine into the mitochondrial matrix
   (R)-carnitine + (11E)-octadecenoyl-CoA(4-) → 11Z-Octadecenylcarnitine  (mitochondrion)

283. transport of 11-octadecenoyl carnitine into the mitochondrial matrix
   11Z-Octadecenylcarnitine → (R)-carnitine + (11E)-octadecenoyl-CoA(4-)  (mitochondrion)

284. transport of Octadecenoyl-CoA into mitochondrial matrix
   (R)-carnitine + oleoyl-CoA(4-) → octadecenoyl carnitine (hypothetical, position of double bond unknown)  (mitochondrion)
   Genes: HGNC:2330

285. transport of Octadecenoyl-CoA into mitochondrial matrix
   octadecenoyl carnitine (hypothetical, position of double bond unknown) → (R)-carnitine + oleoyl-CoA(4-)  (mitochondrion)
   Genes: HGNC:2330

286. long-chain-acyl-CoA dehydrogenase EC:1.3.99.13, EC 2.3.1.86
   oleoyl-CoA(4-) → (9Z,11E)-octadecadienoyl-CoA  (mitochondrion)
   Genes: HGNC:88

287. EC:4.2.1.17, EC 2.3.1.86
   (9Z,11E)-octadecadienoyl-CoA → (S)-3-hydroxyoleyleoyl-CoA  (mitochondrion)
   Genes: HGNC:3151 and HGNC:3247 and HGNC:4801

288. EC:1.1.1.35, EC 2.3.1.86
   (S)-3-hydroxyoleyleoyl-CoA → 3-oxooleoyl-CoA  (mitochondrion)
   Genes: (HGNC:3247 and HGNC:4799 and HGNC:5213) or (HGNC:3247 and HGNC:4800 and HGNC:5213)

289. EC:1.1.1.35, EC 2.3.1.86
   3-oxooleoyl-CoA → (S)-3-hydroxyoleyleoyl-CoA  (mitochondrion)
   Genes: (HGNC:3247 and HGNC:4799 and HGNC:5213) or (HGNC:3247 and HGNC:4800 and HGNC:5213)

290. EC:4.2.1.17, EC 2.3.1.86
   (S)-3-hydroxyoleyleoyl-CoA → (9Z,11E)-octadecadienoyl-CoA  (mitochondrion)
   Genes: HGNC:3151 and HGNC:3247 and HGNC:4801

291. long-chain-acyl-CoA dehydrogenase EC:1.3.99.13, EC 2.3.1.86
   (9Z,11E)-octadecadienoyl-CoA → oleoyl-CoA(4-)  (mitochondrion)
   Genes: HGNC:88

292. fatty acid beta oxidation(C18:1-->C18:1OH)m
   oleoyl-CoA(4-) → 3-hydroxyoctadecenoylcoa  (mitochondrion)
   Genes: HGNC:4801 and HGNC:92

293. transport of 3-hydroxyoctadecenoylcoa from mitochondria into the cytosol
   3-hydroxyoctadecenoylcoa [mitochondrion] → 3-hydroxyoctadecenoylcoa [cytoplasm]
   Genes: HGNC:2690
   Note: NOTES: acyl coA binding protein is localized in cytosol, nucelus, golgi, E.R., mitochondrial inter memebrane space. In mitochondria its released when the integrity of the organelle is compromised. It has wide role in lipid metabolism, also acts as a coA transporter between different cellular compartments. can transport accumulated acyl coAs from cutosol into mitochondria for beta oxidation or into cytosol for either transport into other compartemnts or for elliciting signalling cascades.

294. production of 3-hydroxyoctadecenoylcarnitinec
   3-hydroxyoctadecenoylcoa + (R)-carnitine → 3-hydroxy-octadecenoyl carnitine  (cytoplasm)
   Genes: HGNC:18540 or HGNC:2328 or HGNC:2329

295. transport of 3-hydroxy-octadecenoyl carnitine into extra cellular space
   3-hydroxy-octadecenoyl carnitine [cytoplasm] → 3-hydroxy-octadecenoyl carnitine [extracellular space]
   Note: NOTES: elevated in LCHAD and TFP deficiency.

296. production of 3-hydroxyoctadecenoylcarnitinec
   3-hydroxy-octadecenoyl carnitine → 3-hydroxyoctadecenoylcoa + (R)-carnitine  (cytoplasm)
   Genes: HGNC:18540 or HGNC:2328 or HGNC:2329

297. transport of 3-hydroxyoctadecenoylcoa from mitochondria into the cytosol
   3-hydroxyoctadecenoylcoa [cytoplasm] → 3-hydroxyoctadecenoylcoa [mitochondrion]
   Genes: HGNC:2690
   Note: NOTES: acyl coA binding protein is localized in cytosol, nucelus, golgi, E.R., mitochondrial inter memebrane space. In mitochondria its released when the integrity of the organelle is compromised. It has wide role in lipid metabolism, also acts as a coA transporter between different cellular compartments. can transport accumulated acyl coAs from cutosol into mitochondria for beta oxidation or into cytosol for either transport into other compartemnts or for elliciting signalling cascades.

298. carnitine C22:6 transferase, EC 2.3.1.21
   docosahexaenoyl-CoA(4-) + (R)-carnitine → cervonyl carnitine  (cytoplasm)
   Genes: HGNC:18540 or HGNC:2328 or HGNC:2329

299. C226 transport into the mitochondria
   cervonyl carnitine [cytoplasm] → cervonyl carnitine [mitochondrion]

300. C226 transport into the mitochondria
   cervonyl carnitine → docosahexaenoyl-CoA(4-) + (R)-carnitine  (mitochondrion)
   Genes: HGNC:2330

301. Beta oxidation of long chain fatty acid, EC 4.2.1.74
   docosahexaenoyl-CoA(4-) → acetyl-CoA(4-) + (5Z,8Z,11Z,14Z,17Z)-icosapentaenoyl-CoA(4-)  (mitochondrion)
   Genes: (HGNC:14601 and HGNC:21497 and HGNC:2753 and HGNC:4801 and HGNC:4803) or (HGNC:14601 and HGNC:2753 and HGNC:30211 and HGNC:4801 and HGNC:4803) or (HGNC:14601 and HGNC:2753 and HGNC:4801 and HGNC:4803 and HGNC:88) or (HGNC:14601 and HGNC:2753 and HGNC:4801 and HGNC:4803 and HGNC:92) or (HGNC:21497 and HGNC:2703 and HGNC:2753 and HGNC:4801 and HGNC:4803) or (HGNC:2703 and HGNC:2753 and HGNC:30211 and HGNC:4801 and HGNC:4803) or (HGNC:2703 and HGNC:2753 and HGNC:4801 and HGNC:4803 and HGNC:88) or (HGNC:2703 and HGNC:2753 and HGNC:4801 and HGNC:4803 and HGNC:92)
   Note: NOTES: _1 round of beta-oxidation, loses degree of desat, so no fad peroxisomal (very long chain FA) c22:6,n-3 -> c20:5, n-3 4 step FAO lumped also includes EC 1.1.1.35, 1.1.1.211, 1.3.3.6, 4.2.1.17, 4.2.1.74 NJ

302. Beta oxidation of fatty acid, EC 4.2.1.74
   (5Z,8Z,11Z,14Z,17Z)-icosapentaenoyl-CoA(4-) → acetyl-CoA(4-) + (6Z,9Z,12Z,15Z)-octadecatetraenoyl-CoA(4-)  (mitochondrion)
   Genes: HGNC:89 or HGNC:90
   Note: NOTES: _1 round beta ox, 1 degree loss of sat -> no fad oxidation peroxisomal (very long chain FA) c20:5,n-3 -> c18:4, n-3 - final '3' in abbreviation indicates omega3 FA 4 step FAO lumped for 2 rounds  also includes EC 1.1.1.35, 1.1.1.211, 1.3.3.6, 4.2.1.17, 4.2.1.74 NJ

303. fatty acid beta oxidation(C18:4-->C16:4)m
   (6Z,9Z,12Z,15Z)-octadecatetraenoyl-CoA(4-) → 4,7,10,13-hexadecatetraenoylcoa + acetyl-CoA(4-)  (mitochondrion)
   Genes: HGNC:4801 and HGNC:4803 and HGNC:92

304. fatty acid beta oxidation(C16:4-->C16:5)m
   4,7,10,13-hexadecatetraenoylcoa → 2,4,7,10,13-hexadecapentenoylcoa  (mitochondrion)
   Genes: HGNC:92
   Note: NOTES: acyl coA dehydrogenase

305. fatty acid beta oxidation (C16:5-->C16:4)m
   2,4,7,10,13-hexadecapentenoylcoa → 3,7,10,13-hexadecatetraenoylcoa  (mitochondrion)
   Genes: HGNC:2753
   Note: NOTES: 2,4-dienoyl coA reductase

306. isomerization(C16:4)m
   3,7,10,13-hexadecatetraenoylcoa → 2,7,10,13-hexadecatetraenoylcoa  (mitochondrion)
   Genes: HGNC:2703
   Note: NOTES: cis-delta3->trans-delta2 isomerase

307. fatty acid beta oxidation(C16:4-->C14:3)m
   2,7,10,13-hexadecatetraenoylcoa → 5,8,11-tetradecatrienoylcoa + acetyl-CoA(4-)  (mitochondrion)
   Genes: HGNC:4801 and HGNC:4803
   Note: NOTES: beta oxidation

308. fatty acid beta oxidation(C14:3-->C12:3)m
   5,8,11-tetradecatrienoylcoa → 3,6,9-dodecatrienoylcoa + acetyl-CoA(4-)  (mitochondrion)
   Genes: HGNC:4801 and HGNC:4803 and HGNC:92

309. isomerization(C12:3)m
   3,6,9-dodecatrienoylcoa → 2,6,9-dodecatrienoylcoa  (mitochondrion)
   Genes: HGNC:2703
   Note: NOTES: cis-delta3->trans-delta2 isomerase

310. fatty acid beta oxidation(C12:3-->C10:2)m
   2,6,9-dodecatrienoylcoa → acetyl-CoA(4-) + 4,7-decadienoylcoa  (mitochondrion)
   Genes: HGNC:3151 and HGNC:4799 and HGNC:83

311. fatty acid beta oxidation(C10:2-->C10:3)m
   4,7-decadienoylcoa → 2,4,7-decatrienoylcoa  (mitochondrion)
   Genes: HGNC:89

312. fatty acid beta oxidation(C10:3-->C10:2)m
   2,4,7-decatrienoylcoa → 3,7-decadienoylcoa  (mitochondrion)
   Genes: HGNC:2753
   Note: NOTES: 2,4-dienoyl coA reductase

313. isomerization(C10:2)m
   3,7-decadienoylcoa → 2,7-decadienoylcoa  (mitochondrion)
   Genes: HGNC:2703
   Note: NOTES: cis-delta3->trans-delta2 isomerase

314. fatty acid beta oxidation(C10:2-->C8:1)m
   2,7-decadienoylcoa → acetyl-CoA(4-) + 5-octenoylcoa  (mitochondrion)
   Genes: HGNC:3151 and HGNC:4799 and HGNC:83

315. fatty acid beta oxidation(C8:1-->C6:1)m
   5-octenoylcoa → acetyl-CoA(4-) + 3-hexenoylcoa  (mitochondrion)
   Genes: HGNC:3151 and HGNC:4799 and HGNC:83 and HGNC:89

316. isomerization(C6:1)m
   3-hexenoylcoa → trans-hex-2-enoyl-CoA  (mitochondrion)
   Genes: HGNC:2703
   Note: NOTES: cis-delta3->trans-delta2 isomerase

317. trans-Hex-2-enoyl-CoA reductase Fatty acid elongation in mitochondria EC:1.3.1.38
   trans-hex-2-enoyl-CoA → hexanoyl-CoA(4-)  (mitochondrion)
   Genes: HGNC:18281 or HGNC:19691

318. hexanoyl(n-C6:0)-CoA transport
   hexanoyl-CoA(4-) [mitochondrion] → hexanoyl-CoA(4-) [cytoplasm]
   Genes: HGNC:2690
   Note: NOTES: acyl coA binding protein is localized in cytosol, nucelus, golgi, E.R., mitochondrial inter memebrane space. In mitochondria its released when the integrity of the organelle is compromised. It has wide role in lipid metabolism, also acts as a coA transporter between different cellular compartments. can transport accumulated acyl coAs from cutosol into mitochondria for beta oxidation or into cytosol for either transport into other compartemnts or for elliciting signalling cascades.

319. production of hexanoylcarnitine
   (R)-carnitine + hexanoyl-CoA(4-) → O-hexanoylcarnitine  (cytoplasm)
   Genes: HGNC:18540 or HGNC:2328 or HGNC:2329

320. transport of hexanoyl carnitine into the extra cellular fluid
   O-hexanoylcarnitine [cytoplasm] → O-hexanoylcarnitine [extracellular space]
   Note: NOTES: elevated in MCAD

321. production of hexanoylcarnitine
   O-hexanoylcarnitine → (R)-carnitine + hexanoyl-CoA(4-)  (cytoplasm)
   Genes: HGNC:18540 or HGNC:2328 or HGNC:2329

322. carnitine O-palmitoyltransferase, EC 2.3.1.21
   (7Z,10Z,13Z,16Z,19Z)-docosapentaenoyl-CoA(4-) + (R)-carnitine → clupanodonyl carnitine  (cytoplasm)
   Genes: HGNC:18540 or HGNC:2328 or HGNC:2329

323. transport into the mitochondria (carnitine)
   clupanodonyl carnitine [cytoplasm] → clupanodonyl carnitine [mitochondrion]
   Genes: HGNC:1421

324. carnitine transferase
   clupanodonyl carnitine → (7Z,10Z,13Z,16Z,19Z)-docosapentaenoyl-CoA(4-) + (R)-carnitine  (mitochondrion)
   Genes: HGNC:2330

325. carnitine O-acetyltransferase, EC 2.3.1.7
   acetyl-CoA(4-) + (R)-carnitine → O-acetyl-L-carnitine  (cytoplasm)
   Genes: HGNC:2342

326. carnitine O-acetyltransferase, EC 2.3.1.7
   O-acetyl-L-carnitine → acetyl-CoA(4-) + (R)-carnitine  (cytoplasm)
   Genes: HGNC:2342

327. acetyl-CoA carboxylase, EC 6.4.1.2
   acetyl-CoA(4-) → malonyl-CoA(5-)  (cytoplasm)
   Genes: HGNC:84 or HGNC:84 or HGNC:84 and HGNC:85 or HGNC:84 and HGNC:85 or HGNC:84 or HGNC:85 and HGNC:84 or HGNC:84 and HGNC:85 or HGNC:84 or HGNC:84 and HGNC:85 or HGNC:84

328. Malonyl-CoA Decarboxylase cytoplasmic, EC 4.1.1.9
   malonyl-CoA(5-) → acetyl-CoA(4-)  (cytoplasm)
   Genes: HGNC:7150

329. Acetyl-CoA ACP transacylase, EC 2.3.1.38
   acyl-carrier protein + acetyl-CoA(4-) → acetyl-[acyl-carrier protein]  (cytoplasm)
   Genes: HGNC:3594
   Note: NOTES: tv rxn is now charge balanced; removed h - NCD

330. Acetyl-CoA ACP transacylase, EC 2.3.1.38
   acetyl-[acyl-carrier protein] → acyl-carrier protein + acetyl-CoA(4-)  (cytoplasm)
   Genes: HGNC:3594
   Note: NOTES: tv rxn is now charge balanced; removed h - NCD

331. Malonyl-CoA-ACP transacylase, EC 2.3.1.85
   acyl-carrier protein + malonyl-CoA(5-) → carboxyacetyl-[acyl-carrier protein]  (cytoplasm)
   Genes: HGNC:3594

332. Malonyl-CoA-ACP transacylase, EC 2.3.1.85
   carboxyacetyl-[acyl-carrier protein] → acyl-carrier protein + malonyl-CoA(5-)  (cytoplasm)
   Genes: HGNC:3594

333. fatty-acyl-ACP hydrolase, EC 3.1.2.14
   acyl-carrier protein + dodecanoate → Dodecanoyl-[acyl-carrier protein]  (cytoplasm)
   Genes: HGNC:25625
   Note: NOTES: NCD rxn is now charge balanced - NCD

334. fatty-acyl-ACP hydrolase, EC 3.1.2.14
   Dodecanoyl-[acyl-carrier protein] → acyl-carrier protein + dodecanoate  (cytoplasm)
   Genes: HGNC:25625
   Note: NOTES: NCD rxn is now charge balanced - NCD

335. fatty-acyl-ACP hydrolase, EC 3.1.2.14
   acyl-carrier protein + myristate → myristoyl-[acyl-carrier protein]  (cytoplasm)
   Genes: HGNC:25625
   Note: NOTES: NCD rxn is now charge balanced - NCD

336. fatty-acyl-ACP hydrolase, EC 3.1.2.14
   myristoyl-[acyl-carrier protein] → acyl-carrier protein + myristate  (cytoplasm)
   Genes: HGNC:25625
   Note: NOTES: NCD rxn is now charge balanced - NCD

337. fatty-acyl-ACP hydrolase, EC 3.1.2.14
   acyl-carrier protein + myristoleic acid → trans-Tetradec-2-enoyl-[acp]  (cytoplasm)
   Genes: HGNC:25625

338. fatty-acyl-ACP hydrolase, EC 3.1.2.14
   trans-Tetradec-2-enoyl-[acp] → acyl-carrier protein + myristoleic acid  (cytoplasm)
   Genes: HGNC:25625

339. fatty-acyl-ACP hydrolase, EC 3.1.2.14
   acyl-carrier protein + palmitate → palmitoyl-[acyl-carrier protein]  (cytoplasm)
   Genes: HGNC:25625 or HGNC:3594

340. fatty-acyl-ACP hydrolase, EC 3.1.2.14
   palmitoyl-[acyl-carrier protein] → acyl-carrier protein + palmitate  (cytoplasm)
   Genes: HGNC:25625 or HGNC:3594

341. fatty-acyl-ACP hydrolase, EC 3.1.2.14
   acyl-carrier protein + palmitoleate → trans-Hexadec-2-enoyl-[acp]  (cytoplasm)
   Genes: HGNC:25625

342. fatty-acyl-ACP hydrolase, EC 3.1.2.14
   trans-Hexadec-2-enoyl-[acp] → acyl-carrier protein + palmitoleate  (cytoplasm)
   Genes: HGNC:25625

343. fatty-acyl-ACP hydrolase, EC 3.1.2.14
   acyl-carrier protein + stearate → Octadecanoyl-[acyl-carrier protein]  (cytoplasm)
   Genes: HGNC:25625

344. fatty-acyl-ACP hydrolase, EC 3.1.2.14
   Octadecanoyl-[acyl-carrier protein] → acyl-carrier protein + stearate  (cytoplasm)
   Genes: HGNC:25625

345. fatty-acyl-ACP hydrolase, EC 3.1.2.14
   acyl-carrier protein + oleate → cis-vaccenoyl-[acyl-carrier protein]  (cytoplasm)
   Genes: HGNC:25625

346. fatty-acyl-ACP hydrolase, EC 3.1.2.14
   cis-vaccenoyl-[acyl-carrier protein] → acyl-carrier protein + oleate  (cytoplasm)
   Genes: HGNC:25625

347. fatty-acyl-ACP hydrolase, EC 3.1.2.14
   acyl-carrier protein + linoleate → linoleic acid ACP (all cis)  (cytoplasm)

348. fatty-acyl-ACP hydrolase, EC 3.1.2.14
   linoleic acid ACP (all cis) → acyl-carrier protein + linoleate  (cytoplasm)

349. fatty-acyl-ACP hydrolase, EC 3.1.2.14
   acyl-carrier protein + linoelaidic acid (all trans C18:2) → linoelaidic acid ACP (all trans)  (cytoplasm)

350. fatty-acyl-ACP hydrolase, EC 3.1.2.14
   linoelaidic acid ACP (all trans) → acyl-carrier protein + linoelaidic acid (all trans C18:2)  (cytoplasm)

351. fatty-acyl-ACP hydrolase, EC 3.1.2.14
   acyl-carrier protein + octadecadienoate → octadec-9-ynoyl-[acyl-carrier protein]  (cytoplasm)
   Genes: HGNC:25625

352. fatty-acyl-ACP hydrolase, EC 3.1.2.14
   octadec-9-ynoyl-[acyl-carrier protein] → acyl-carrier protein + octadecadienoate  (cytoplasm)
   Genes: HGNC:25625

353. fatty-acid--CoA ligase, EC 6.2.1.3
   linoelaidic acid (all trans C18:2) → linoelaidyl coenzyme A  (cytoplasm)
   Genes: HGNC:3569

354. carnitine O-palmitoyltransferase, EC 2.3.1.21
   (R)-carnitine + linoelaidyl coenzyme A → O-linoelaidylcarnitine  (cytoplasm)
   Genes: HGNC:18540 or HGNC:2328 or HGNC:2329

355. transport into the mitochondria (carnitine)
   O-linoelaidylcarnitine [cytoplasm] → O-linoelaidylcarnitine [mitochondrion]
   Genes: HGNC:1421

356. carnitine transferase
   O-linoelaidylcarnitine → (R)-carnitine + linoelaidyl coenzyme A  (mitochondrion)
   Genes: HGNC:2330

357. fatty acid beta oxidation trans(C18:2-->C16:2)m
   linoelaidyl coenzyme A → acetyl-CoA(4-) + trans7,10-hexadecadienoylcoa  (mitochondrion)
   Genes: HGNC:4801 and HGNC:4803 and HGNC:92
   Note: NOTES: mitochondrial beta oxidation

358. fatty acid beta oxidation(C16:2-->C16:2OH)m
   trans7,10-hexadecadienoylcoa → 3-hydroxy trans7,10-hexadecadienoylcoa  (mitochondrion)
   Genes: HGNC:4801 and HGNC:92

359. transport of 3-hydroxy trans7,10-hexadecadienoylcoa from mitochondria into cytosol
   3-hydroxy trans7,10-hexadecadienoylcoa [mitochondrion] → 3-hydroxy trans7,10-hexadecadienoylcoa [cytoplasm]
   Genes: HGNC:2690
   Note: NOTES: acyl coA binding protein is localized in cytosol, nucelus, golgi, E.R., mitochondrial inter memebrane space. In mitochondria its released when the integrity of the organelle is compromised. It has wide role in lipid metabolism, also acts as a coA transporter between different cellular compartments. can transport accumulated acyl coAs from cutosol into mitochondria for beta oxidation or into cytosol for either transport into other compartemnts or for elliciting signalling cascades.

360. production of 3-hydroxy hexadecadienoyl carnitine
   3-hydroxy trans7,10-hexadecadienoylcoa + (R)-carnitine → 3-hydroxy trans7,10-hexadecadienoyl carnitine  (cytoplasm)
   Genes: HGNC:18540 or HGNC:2328 or HGNC:2329

361. excretion of C16:2OH
   3-hydroxy trans7,10-hexadecadienoyl carnitine [cytoplasm] → 3-hydroxy trans7,10-hexadecadienoyl carnitine [extracellular space]

362. production of 3-hydroxy hexadecadienoyl carnitine
   3-hydroxy trans7,10-hexadecadienoyl carnitine → 3-hydroxy trans7,10-hexadecadienoylcoa + (R)-carnitine  (cytoplasm)
   Genes: HGNC:18540 or HGNC:2328 or HGNC:2329

363. transport of 3-hydroxy trans7,10-hexadecadienoylcoa from mitochondria into cytosol
   3-hydroxy trans7,10-hexadecadienoylcoa [cytoplasm] → 3-hydroxy trans7,10-hexadecadienoylcoa [mitochondrion]
   Genes: HGNC:2690
   Note: NOTES: acyl coA binding protein is localized in cytosol, nucelus, golgi, E.R., mitochondrial inter memebrane space. In mitochondria its released when the integrity of the organelle is compromised. It has wide role in lipid metabolism, also acts as a coA transporter between different cellular compartments. can transport accumulated acyl coAs from cutosol into mitochondria for beta oxidation or into cytosol for either transport into other compartemnts or for elliciting signalling cascades.

364. carnitine O-palmitoyltransferase, EC 2.3.1.21
   (R)-carnitine + docosa-4,7,10,13,16-pentaenoyl coenzyme A → docosa-4,7,10,13,16-pentaenoyl carnitine  (cytoplasm)
   Genes: HGNC:18540 or HGNC:2328 or HGNC:2329

365. transport into the mitochondria (carnitine)
   docosa-4,7,10,13,16-pentaenoyl carnitine [cytoplasm] → docosa-4,7,10,13,16-pentaenoyl carnitine [mitochondrion]
   Genes: HGNC:1421

366. carnitine transferase
   docosa-4,7,10,13,16-pentaenoyl carnitine → (R)-carnitine + docosa-4,7,10,13,16-pentaenoyl coenzyme A  (mitochondrion)
   Genes: HGNC:2330

367. Beta oxidation of fatty acid, EC 4.2.1.74
   docosa-4,7,10,13,16-pentaenoyl coenzyme A → 2 acetyl-CoA(4-) + gamma-linolenoyl-CoA(4-)  (mitochondrion)
   Genes: HGNC:89 or HGNC:90
   Note: NOTES: _2 rounds of beta-ox, plus a loss of 2 degrees of desatuartion, so no fad is oxidized peroxisomal (very long chain FA) c22:5,n-6 -> c18:3, n-6 - final '6' in abbreviation indicates omega6 FA 4 step FAO lumped for 2 rounds  also includes EC 1.1.1.35, 1.1.1.211, 1.3.3.6, 4.2.1.17, 4.2.1.74 NJ

368. Beta oxidation of fatty acid, EC 4.2.1.74
   gamma-linolenoyl-CoA(4-) → 5 acetyl-CoA(4-) + octanoyl-CoA(4-)  (mitochondrion)
   Genes: HGNC:89 or HGNC:90
   Note: NOTES: _5 rounds of beta ox, 3 degrees loss of saturation -> only 2 fad oxidized to fadh2 - in peroxisome, no fad, 1ste set of beta-ox is by acyl-coa oxidase (passes electrons directly to o2 -> h2o2) peroxisomal (very long chain FA) c18:3,n-6 -> c8:0, 4 step FAO lumped for 2 rounds  also includes EC 1.1.1.35, 1.1.1.211, 1.3.3.6, 4.2.1.17, 4.2.1.74 NJ

369. fatty acid beta oxidation(C18:3-->C16:3)gm
   gamma-linolenoyl-CoA(4-) → 4,7,10-hexadecatrienoylcoa + acetyl-CoA(4-)  (mitochondrion)
   Genes: HGNC:4801 and HGNC:4803 and HGNC:92

370. fatty acid beta oxidation(C16:3-->C16:4)gm
   4,7,10-hexadecatrienoylcoa → 2,4,7,10-hexadecatetraenoylcoa  (mitochondrion)
   Genes: HGNC:92

371. fatty acid beta oxidation(C16:4-->C16:3)gm
   2,4,7,10-hexadecatetraenoylcoa → 3,7,10-hexadecatrienoylcoa  (mitochondrion)
   Genes: HGNC:2753

372. isomerization(C16:3)gm
   3,7,10-hexadecatrienoylcoa → 2,7,10-hexadecatrienoylcoa  (mitochondrion)
   Genes: HGNC:2703